Nitrogen metabolism in Clostridium saccharoperbutylacetonicum N1 4 HMT
Subsystem of EMBL GEMs Clostridium saccharoperbutylacetonicum N1 4 HMT, a genome-scale metabolic model of Clostridium saccharoperbutylacetonicum N1 4 HMT. It holds 7 reactions and 6 genes.
The model file names no subsystems; reactions are grouped by the subsystem or pathway that their identifiers have in BiGG, VMH, KEGG or MetaCyc, so a group may be only a fragment of its pathway.

1. Allantoinase, EC 3.5.2.5
   Allantoin + H2O → Allantoate + H+  (cytosol)
   Genes: WP_015394198.1 or WP_015395060.1

2. Nitrate reductase (Ubiquinol-8)
   Ubiquinol-8 [cytosol] + Nitrate [periplasm] → Ubiquinone-8 [cytosol] + H2O [periplasm] + Nitrite [periplasm]

3. Nitrite Reductase (Ubiquinole-8, periplasm)
   3 Ubiquinol-8 [cytosol] + 2 H+ [periplasm] + Nitrite [periplasm] → 3 Ubiquinone-8 [cytosol] + 2 H2O [periplasm] + Ammonium [periplasm]

4. Nitrite Reductase (Menaquinole-8, periplasm)
   3 Menaquinol 8 [cytosol] + 2 H+ [periplasm] + Nitrite [periplasm] → 3 Menaquinone 8 [cytosol] + 2 H2O [periplasm] + Ammonium [periplasm]

5. Nitric oxide reductase (rubredoxin)
   2 H+ + 2 Nitric oxide + 2 Rubredoxin reduced → H2O + Nitrous oxide + 2 Rubredoxin oxidized  (cytosol)
   Genes: (WP_015390827.1 and WP_015391338.1) or (WP_015391338.1 and WP_015392615.1)

6. Nitrous oxide reductase (nadh), EC 1.7.99.6
   H+ + Nitrous oxide + NADH → H2O + NAD+ + Nitrogen  (cytosol)
   Genes: WP_015391163.1

7. Ureidoglycolate hydrolase, EC 3.5.3.19
   2 H+ + H2O + (-)-Ureidoglycolate → CO2 + Glyoxylate + 2 Ammonium  (cytosol)